Histidine Metabolism in Escherichia coli str. K-12 substr. MG1655
Subsystem of OptFlux repository model iJR904, a genome-scale metabolic model of Escherichia coli str. K-12 substr. MG1655. It holds 10 reactions and 9 genes.

- ATP + alpha-D-Ribose 5-phosphate ⇌ AMP + H+ + 5-Phospho-alpha-D-ribose 1-diphosphate in the cytosol. phosphoribosylpyrophosphate synthetase (EC 2.7.6.1), encoded by prs.
- ATP + 5-Phospho-alpha-D-ribose 1-diphosphate → Diphosphate + 1-(5-Phosphoribosyl)-ATP in the cytosol. ATP phosphoribosyltransferase (EC 2.4.2.17), encoded by hisG.
- H2O + 1-(5-Phosphoribosyl)-ATP → H+ + Diphosphate + 1-(5-Phosphoribosyl)-AMP in the cytosol. phosphoribosyl-ATP pyrophosphatase (EC 3.6.1.31), encoded by hisI.
- H2O + 1-(5-Phosphoribosyl)-AMP → 1-(5-Phosphoribosyl)-5-[(5-phosphoribosylamino)methylideneamino]imidazole-4-carboxamide in the cytosol. phosphoribosyl-AMP cyclohydrolase (EC 3.5.4.19), encoded by hisI.
- 1-(5-Phosphoribosyl)-5-[(5-phosphoribosylamino)methylideneamino]imidazole-4-carboxamide → 5-[(5-phospho-1-deoxyribulos-1-ylamino)methylideneamino]-1-(5-phosphoribosyl)imidazole-4-carboxamide in the cytosol. _1-(5-phosphoribosyl)-5-[(5-phosphoribosylamino)methylideneamino)imidazole-4-carboxamide isomerase (irreversible) (EC 5.3.1.16), encoded by hisA.
- L-Glutamine + 5-[(5-phospho-1-deoxyribulos-1-ylamino)methylideneamino]-1-(5-phosphoribosyl)imidazole-4-carboxamide → 5-Amino-1-(5-Phospho-D-ribosyl)imidazole-4-carboxamide + D-erythro-1-(Imidazol-4-yl)glycerol 3-phosphate + L-Glutamate + H+ in the cytosol. Imidazole-glycerol-3-phosphate synthase (EC 2.4.2.-, 4.1.3.-, 4.3.2.), encoded by hisH and hisF.
- D-erythro-1-(Imidazol-4-yl)glycerol 3-phosphate → H2O + 3-(Imidazol-4-yl)-2-oxopropyl phosphate in the cytosol. imidazoleglycerol-phosphate dehydratase (EC 4.2.1.19), encoded by hisB.
- L-Glutamate + 3-(Imidazol-4-yl)-2-oxopropyl phosphate → 2-Oxoglutarate + L-Histidinol phosphate in the cytosol. histidinol-phosphate transaminase (EC 2.6.1.9), encoded by hisC.
- H2O + L-Histidinol phosphate → L-Histidinol + Phosphate in the cytosol. histidinol-phosphatase (EC 3.1.3.15), encoded by hisB.
- H2O + L-Histidinol + 2 NAD+ → 3 H+ + L-Histidine + 2 NADH in the cytosol. histidinol dehydrogenase (EC 1.1.1.23), encoded by hisD.